Amino acids and related molecules in an organism or community that the file does not name
Subsystem of SRR9220221.asm1 (Gibbons-Lab/2021_microbiome_course_data), a genome-scale metabolic model of an organism or community that the file does not name. It holds 18 reactions and 18 genes.
The model file names no subsystems; reactions are grouped by the subsystem or pathway that their identifiers have in BiGG, VMH, KEGG or MetaCyc, so a group may be only a fragment of its pathway.

- Acetyl-CoA + H2O + 2,3,4,5-Tetrahydrodipicolinate ⇌ N Acetyl L 2 amino 6 oxopimelate + CoA in the cytosol. Tetrahydrodipicolinate acetyltransferase (EC 2.3.1.-, 2.3.1.89), encoded by k141_225_3. Rhea 13085, 13086; KEGG R04364; MetaNetX MNXR95864.
- N Acetyl L 2 amino 6 oxopimelate + L-Glutamate → N6 Acetyl LL 2 6 diaminopimelate + 2-Oxoglutarate in the cytosol. Acetyl L L diaminopimelate aminotransferase, encoded by k141_174_27. MetaNetX MNXR95903.
- N6 Acetyl LL 2 6 diaminopimelate + H2O ⇌ LL-2,6-Diaminoheptanedioate + Acetate in the cytosol. N6 acetyl LL 2 6 diaminoheptanedioate amidohydrolase, encoded by k141_234_81. MetaNetX MNXR95477.
- L-Glutamate + 3-(Imidazol-4-yl)-2-oxopropyl phosphate ⇌ 2-Oxoglutarate + L-Histidinol phosphate in the cytosol. Histidinol phosphate transaminase (EC 2.6.1.9), encoded by k141_166_70. Rhea 23744, 23745; KEGG R03243; MetaNetX MNXR95852.
- 2-Oxoglutarate + L Ornithine → L-Glutamate 5-semialdehyde + L-Glutamate in the cytosol. Ornithine transaminase (EC 2.6.1.13), encoded by k141_156_6. Rhea 25160, 25161; KEGG R00667; MetaNetX MNXR102220.
- Reduced glutathione + H2O ⇌ Cys Gly + L-Glutamate in the extracellular space. Gamma glutamyltransferase (EC 3.4.19.13), encoded by k141_145_105. Rhea 28807, 28808; KEGG R00494; MetaNetX MNXR100136.
- 3-Hydroxy-2-methylpropanoate + NAD+ → 2-Methyl-3-oxopropanoate + H+ + NADH in the cytosol. 3 hydroxyisobutyrate dehydrogenase, encoded by k141_219_5 or k141_269_25. MetaNetX MNXR100632.
- L-Glutamine + 5-[(5-phospho-1-deoxyribulos-1-ylamino)methylideneamino]-1-(5-phosphoribosyl)imidazole-4-carboxamide → 5-Amino-1-(5-Phospho-D-ribosyl)imidazole-4-carboxamide + D-erythro-1-(Imidazol-4-yl)glycerol 3-phosphate + L-Glutamate + H+ in the cytosol. Imidazole glycerol 3 phosphate synthase (EC 2.4.2.-, 4.1.3.-), encoded by k141_166_66 or (k141_166_66 and k141_166_68). Rhea 24793, 24794; KEGG R04558; MetaNetX MNXR100811.
- D-erythro-1-(Imidazol-4-yl)glycerol 3-phosphate → H2O + 3-(Imidazol-4-yl)-2-oxopropyl phosphate in the cytosol. Imidazoleglycerol phosphate dehydratase (EC 4.2.1.19), encoded by k141_166_69. Rhea 11040, 11041; KEGG R03457; MetaNetX MNXR100813.
- Carbamoyl phosphate + L Ornithine ⇌ L-Citrulline + H+ + Phosphate in the cytosol. Ornithine carbamoyltransferase (EC 2.1.3.3), encoded by k141_199_6 or k141_243_2. Rhea 19513, 19514; KEGG R01398; MetaNetX MNXR102137.
- H2O + 1-(5-Phosphoribosyl)-AMP → 1-(5-Phosphoribosyl)-5-[(5-phosphoribosylamino)methylideneamino]imidazole-4-carboxamide in the cytosol. Phosphoribosyl AMP cyclohydrolase (EC 3.5.4.19), encoded by k141_166_65. Rhea 20049, 20050; KEGG R04037; MetaNetX MNXR103154.
- Methanethiol + O-Succinyl-L-homoserine → H+ + L-Methionine + Succinate in the cytosol. O succinylhomoserine lyase  methanethiol (EC 4.2.99.9), encoded by k141_6_43. MetaNetX MNXR104383.
- Hydrogen peroxide + L-Methionine → H2O + L methionine R oxide in the cytosol. L methionine R oxide  H2O2, encoded by k141_103_86. MetaNetX MNXR101486.
- L methionine R oxide + Reduced thioredoxin → H2O + L-Methionine + Oxidized thioredoxin in the cytosol. L methionine R oxide reductase  trdrd, encoded by k141_103_86. MetaNetX MNXR101485.
- Hydrogen peroxide + L-Methionine → H2O + L Methionine S oxide in the cytosol. L methionine S oxide reductase  H2O2, encoded by k141_199_31. MetaNetX MNXR101479.
- L Methionine S oxide + Reduced thioredoxin → H2O + L-Methionine + Oxidized thioredoxin in the cytosol. L methionine S oxide reductase  trdrd (EC 1.8.4.13, 1.8.4.14), encoded by k141_199_31. KEGG R02025; MetaNetX MNXR101484.
- L-Cysteine + H2O → Hydrogen sulfide + Ammonium + Pyruvate in the cytosol. Tryptophanase  L cysteine (EC 4.4.1.1, 4.4.1.28, 4.4.1.8), encoded by k141_6_43. Rhea 24931, 24932; KEGG R00782; MetaNetX MNXR96994.
- 2-keto-4-methylthiobutyrate + L-Aspartate → L-Methionine + Oxaloacetate in the cytosol. 2 keto 4 methylthiobutyrate transamination, encoded by k141_116_4. MetaNetX MNXR105129.